Purine metabolism in Corynebacterium striatum
Subsystem of 43770.575 (emmamglass/PATHGENN), a genome-scale metabolic model of Corynebacterium striatum. It holds 80 reactions and 89 genes.
The model file names no subsystems; reactions are grouped by the subsystem or pathway that their identifiers have in BiGG, VMH, KEGG or MetaCyc, so a group may be only a fragment of its pathway.
Identifiers like cstr:CBE89_03035 are KEGG genes, often of other species, which seem to stand in for this genome's matching genes.

- L-Aspartate + 5'-Phosphoribosyl-4-carboxy-5-aminoimidazole + ATP => SAICAR + ADP + Phosphate + 2 H+ in the cytosol. Phosphoribosylaminoimidazole-Succinocarboxamide Synthetase (EC 6.3.2.6), encoded by cstr:CBE89_03035.
- SAICAR <=> Fumarate + AICAR in the cytosol. 6-N-(1,2-Dicarboxyethyl)Amp Amp-Lyase (EC 4.3.2.2), encoded by cstr:CBE89_03030.
- Adenylosuccinate <=> AMP + Fumarate in the cytosol. 6-N-(1,2-dicarboxyethyl)AMP AMP-lyase (EC 4.3.2.2), encoded by cstr:CBE89_03030.
- 10-Formyltetrahydrofolate + AICAR <=> FAICAR + Tetrahydrofolate in the cytosol. 10-Formyltetrahydrofolate:5'-phosphoribosyl-5-amino-4- (EC 2.1.2.3), encoded by cstr:CBE89_09465.
- 10-Formyltetrahydrofolate + GAR <=> H+ + Tetrahydrofolate + N-Formyl-GAR in the cytosol. Phosphoribosylglycinamide Formyltransferase (EC 2.1.2.2), encoded by cstr:CBE89_02490 or cstr:CBE89_09470.
- H2O + ATP + L-Glutamine + N-Formyl-GAR => 5'-Phosphoribosylformylglycinamidine + ADP + Phosphate + L-Glutamate + H+ in the cytosol. Phosphoribosylformylglycinamidine Synthase (EC 6.3.5.3), encoded by cstr:CBE89_03050.
- ATP + 5'-Phosphoribosylformylglycinamidine <=> AIR + ADP + Phosphate + H+ in the cytosol. Phosphoribosylformylglycinamidine Cyclo-Ligase (EC 6.3.3.1), encoded by cstr:CBE89_03100.
- ATP + H2CO3 + AIR => 5-phosphoribosyl-5-carboxyaminoimidazole + ADP + Phosphate + 2 H+ in the cytosol. 5-Amino-1-(5-Phospho-D-Ribosyl)Imidazole:Carbon-Dioxide Ligase (Adp-Forming) (EC 6.3.4.18), encoded by cstr:CBE89_10685.
- FAICAR => H2O + IMP in the cytosol. IMP 1,2-hydrolase (decyclizing) (EC 2.1.2.3, 3.5.4.10), encoded by cstr:CBE89_09465.
- IMP + H2O <=> Inosine + Phosphate in the cytosol. 5'-AMP nucleotidase (EC 3.1.3.5, 3.1.3.99), encoded by ibu:IB211_02953c or tum:CBW65_15155 or mlv:CVS47_03012 or bana:BARAN1_0251.
- H2O + Inosine <=> HYXN + beta-D-Ribofuranose in the cytosol. Inosinase (EC 3.2.2.1, 3.2.2.2), encoded by csp:WM42_0128 or cef:CE1482 or csp:WM42_2428 or csp:WM42_0747.
- H2O + H+ + Adenine <=> HYXN + NH3 in the cytosol. Adenine aminohydrolase (EC 3.5.4.2), encoded by acin:CBP34_04590.
- PRPP + HYXN => PPi + H+ + IMP in the cytosol. Hypoxanthine Phosphoribosyltransferase (EC 2.4.2.8), encoded by cstr:CBE89_02720.
- H2O + NAD + IMP <=> NADH + H+ + XMP in the cytosol. IMP dehydrogenase (EC 1.1.1.205), encoded by csp:WM42_0886 or cstr:CBE89_11310.
- XMP + H2O => Xanthosine + Phosphate in the cytosol. Xanthosine 5'-Phosphate Phosphohydrolase (EC 3.1.3.5), encoded by ibu:IB211_02953c or tum:CBW65_15155 or mlv:CVS47_03012 or bana:BARAN1_0251.
- H2O + Xanthosine <=> D-Ribose + XAN in the cytosol. RXN0-363 (EC 3.2.2.1, 3.2.2.8), encoded by csp:WM42_0128 or cef:CE1482 or csp:WM42_2428 or csp:WM42_0747.
- PRPP + XAN => PPi + H+ + XMP in the cytosol. Xmp:Pyrophosphate Phosphoribosyltransferase (EC 2.4.2.22, 2.4.2.8), encoded by abu:Abu_0867 or cstr:CBE89_02720.
- ATP + NH3 + XMP => PPi + AMP + 3 H+ + GMP in the cytosol. Gmp Synthetase (EC 6.3.4.1, 6.3.5.2), encoded by csp:WM42_0885.
- GMP + H2O <=> Guanosine + Phosphate in the cytosol. 5'-AMP nucleotidase (EC 3.1.3.5), encoded by ibu:IB211_02953c or tum:CBW65_15155 or mlv:CVS47_03012 or bana:BARAN1_0251.
- H2O + Guanosine <=> Guanine + beta-D-Ribofuranose in the cytosol. Guanosine ribohydrolase (EC 3.2.2.1), encoded by csp:WM42_0128 or cef:CE1482 or csp:WM42_2428 or csp:WM42_0747.
- Guanine + PRPP => PPi + H+ + GMP in the cytosol. Diphosphate 5-Phospho-Alpha-D-Ribosyltransferase (EC 2.4.2.22, 2.4.2.7, 2.4.2.8), encoded by abu:Abu_0867 or cstr:CBE89_06515 or cstr:CBE89_02720 or syf:Synpcc7942_2454.
- ATP + H+ + GMP <=> ADP + GDP in the cytosol. Guanylate Kinase (EC 2.7.4.8), encoded by cstr:CBE89_07600 or pvn:A7sIIA15_03470.
- H2O + H+ + Guanine => NH3 + XAN in the cytosol. Guanine Deaminase (EC 3.5.4.3), encoded by rru:Rru_A0650.
- XAN + Ribose 1-phosphate => Phosphate + Xanthosine in the cytosol. Xanthosine:Orthophosphate Ribosyltransferase (EC 2.4.2.-, 2.4.2.1), encoded by csp:WM42_2193.
- deoxyribose-1-phosphate + Guanine => Phosphate + Deoxyguanosine in the cytosol. Deoxyguanosine:orthophosphate ribosyltransferase (EC 2.4.2.1, 2.4.2.4), encoded by csp:WM42_2193.
- dGTP + H2O <=> Deoxyguanosine + Triphosphate + H+ in the cytosol. dGTP triphosphohydrolase (EC 3.1.5.1), encoded by cstr:CBE89_04420.
- Guanine + Ribose 1-phosphate => Phosphate + Guanosine in the cytosol. Purine Nucleoside Phosphorylase (EC 2.4.2.1, 2.4.2.15), encoded by csp:WM42_2193.
- H2O + Adenosine <=> Adenine + beta-D-Ribofuranose in the cytosol. N-Ribosyladenine Ribohydrolase (EC 3.2.2.1, 3.2.2.7), encoded by csp:WM42_0128 or cef:CE1482 or csp:WM42_2428 or csp:WM42_0747.
- PRPP + Adenine => PPi + AMP + H+ in the cytosol. ADENPRIBOSYLTRAN-RXN (EC 2.4.2.7, 2.4.2.8), encoded by cstr:CBE89_06515 or cstr:CBE89_02720 or syf:Synpcc7942_2454.
- H2O + AMP <=> alpha-D-Ribose 5-phosphate + Adenine in the cytosol. Amp Phosphoribohydrolase (EC 3.2.2.4), encoded by sgl:SG1951 or cmin:NCTC10288_02476.
- Phosphate + Adenosine <=> Adenine + Ribose 1-phosphate in the cytosol. Purine Nucleoside Phosphorylase (EC 2.4.2.1), encoded by csp:WM42_2193.
- Adenine + deoxyribose-1-phosphate => Phosphate + Deoxyadenosine in the cytosol. Deoxyadenosine:orthophosphate ribosyltransferase (EC 2.4.2.1), encoded by csp:WM42_2193.
- H2O + H+ + Deoxyadenosine <=> Deoxyinosine + NH3 in the cytosol. Deoxyadenosine Aminohydrolase (EC 3.5.4.4), encoded by cstr:CBE89_10915.
- HYXN + Ribose 1-phosphate => Phosphate + Inosine in the cytosol. Inosine:Phosphate Alpha-D-Ribosyltransferase (EC 2.4.2.1, 2.4.2.15), encoded by csp:WM42_2193.
- H2O + H+ + Adenosine <=> NH3 + Inosine in the cytosol. Adenosine Deaminase (EC 3.5.4.4), encoded by cstr:CBE89_10915.
- H2O + ATP + L-Glutamine + XMP => PPi + AMP + L-Glutamate + 3 H+ + GMP in the cytosol. GMP synthase (EC 6.3.5.2), encoded by csp:WM42_0885.
- GTP + L-Aspartate + IMP => Adenylosuccinate + Phosphate + GDP + 2 H+ in the cytosol. ADENYLOSUCCINATE-SYNTHASE-RXN (EC 6.3.4.4), encoded by cstr:CBE89_02485.
- HYXN + deoxyribose-1-phosphate => Phosphate + Deoxyinosine in the cytosol. Deoxyinosine:orthophosphate ribosyltransferase (EC 2.4.2.1, 2.4.2.4), encoded by csp:WM42_2193.
- 5'-Phosphoribosyl-4-carboxy-5-aminoimidazole => 5-phosphoribosyl-5-carboxyaminoimidazole + H+ in the cytosol. 5-carboxyamino-1-(5-phospho-D-ribosyl)imidazole carboxymutase (EC 5.4.99.18), encoded by cstr:CBE89_10680.
- H2O + ATP => ADP + Phosphate + H+ in the cytosol. 3.6.4.9-RXN (EC 3.6.1.15, 3.6.1.3, 3.6.1.5), encoded by mana:MAMMFC1_02834 or gps:C427_1952 or psl:Psta_3528 or cstr:CBE89_01820 or aaxa:NCTC10138_00241 or phar:NCTC13077_00022 or cstr:CBE89_00790.
- GDP + trdrd <=> dGDP + H2O + trdox in the cytosol. 2'-Deoxyguanosine 5'-diphosphate:oxidized-thioredoxin (EC 1.17.4.1), encoded by cstr:CBE89_03890 or pml:ATP_00187 or cstr:CBE89_03895 or pzi:CWO85_01355 or mkr:MKOR_38700 or cstr:CBE89_03340 or cstr:CBE89_03350.
- ATP + dGDP <=> ADP + dGTP in the cytosol. Dgdp Phosphotransferase (EC 2.7.4.6), encoded by cstr:CBE89_03990.
- H2O + dGTP => PPi + 2 H+ + dGMP in the cytosol. 2'-Deoxyguanosine 5'-triphosphate diphosphohydrolase (EC 3.6.1.-, 3.6.1.19), encoded by cstr:CBE89_09050 or cst:CLOST_0588 or cstr:CBE89_03420.
- dGMP + H2O => Phosphate + Deoxyguanosine in the cytosol. 2'-Deoxyguanosine 5'-monophosphate phosphohydrolase (EC 3.1.3.5), encoded by ibu:IB211_02953c or tum:CBW65_15155 or mlv:CVS47_03012 or bana:BARAN1_0251.
- ATP + H+ + dGMP <=> ADP + dGDP in the cytosol. Dgmp Phosphotransferase (EC 2.7.4.12, 2.7.4.8), encoded by cstr:CBE89_07600 or pvn:A7sIIA15_03470.
- Phosphoenolpyruvate + H+ + dGDP <=> Pyruvate + dGTP in the cytosol. dATP:pyruvate O2-phosphotransferase (EC 2.7.1.40), encoded by cstr:CBE89_05355.
- GDP + Phosphoenolpyruvate + H+ <=> Pyruvate + GTP in the cytosol. GTP:pyruvate 2-O-phosphotransferase (EC 2.7.1.40), encoded by cstr:CBE89_05355.
- Phosphoenolpyruvate + H+ + dADP <=> Pyruvate + dATP in the cytosol. dATP:pyruvate 2-O-phosphotransferase (EC 2.7.1.40), encoded by cstr:CBE89_05355.
- ATP + dADP <=> dATP + ADP in the cytosol. Dadp Phosphotransferase (EC 2.7.4.6), encoded by cstr:CBE89_03990.
- ADP + trdrd <=> dADP + H2O + trdox in the cytosol. 2'-Deoxyadenosine 5'-diphosphate:oxidized-thioredoxin (EC 1.17.4.1), encoded by cstr:CBE89_03890 or pml:ATP_00187 or cstr:CBE89_03895 or pzi:CWO85_01355 or mkr:MKOR_38700 or cstr:CBE89_03340 or cstr:CBE89_03350.
- ATP + H+ + dAMP <=> ADP + dADP in the cytosol. Atp:Damp Phosphotransferase (EC 2.7.4.11, 2.7.4.3), encoded by cstr:CBE89_11520.
- ADPribose + H2O => ribose-5-phosphate + AMP + 2 H+ in the cytosol. Adp-Ribose Pyrophosphatase (EC 3.6.1.-, 3.6.1.13, 3.6.1.21), encoded by thp:BG95_06250.
- H2O + AMP => Adenosine + Phosphate in the cytosol. 5'-Nucleotidase (EC 3.1.3.5), encoded by ibu:IB211_02953c or tum:CBW65_15155 or mlv:CVS47_03012 or bana:BARAN1_0251.
- dAMP + H2O => Deoxyadenosine + Phosphate in the cytosol. 2'-Deoxyadenosine 5'-monophosphate phosphohydrolase (EC 3.1.3.5), encoded by ibu:IB211_02953c or tum:CBW65_15155 or mlv:CVS47_03012 or bana:BARAN1_0251.
- ATP + GTP <=> AMP + 2 H+ + Guanosine 5'-triphosphate,3'-diphosphate in the cytosol. Gtp Diphosphokinase (EC 2.7.6.5), encoded by cstr:CBE89_06520 or arm:ART_2273 or csci:HDCHBGLK_00256.
- Guanosine 5'-triphosphate,3'-diphosphate + H2O => Guanosine 3',5'-bis(diphosphate) + Phosphate + H+ in the cytosol. Guanosine-5'-Triphosphate,3'-Diphosphate Pyrophosphatase (EC 3.6.1.11, 3.6.1.40), encoded by crd:CRES_1615 or cstr:CBE89_09020 or cstr:CBE89_12110.
- H2O + Guanosine 3',5'-bis(diphosphate) => PPi + GDP in the cytosol. Guanosine-3',5'-bis(diphosphate) 3'-pyrophosphohydrolase (EC 3.1.7.2), encoded by cstr:CBE89_06520 or csci:HDCHBGLK_00256.
- APS + PPi => Sulfate + ATP in the cytosol. Sulfate Adenylyltransferase (EC 2.7.7.4), encoded by alus:STSP2_01044 or pcay:FRD00_13355 or aol:S58_11700 or xau:Xaut_1400 or azz:DEW08_13305 or mgy:MGMSRv2__0471 or csp:WM42_1680 or car:cauri_2333 or bbt:BBta_6984 or rpe:RPE_1761.
- ATP + APS <=> ADP + 3-phosphoadenylylsulfate + H+ in the cytosol. Adenylylsulfate Kinase (EC 2.7.1.25), encoded by alus:STSP2_01044 or pcay:FRD00_13355 or aol:S58_11700 or xau:Xaut_1400 or azz:DEW08_13305 or mgy:MGMSRv2__0471 or bbt:BBta_6984 or rpe:RPE_1761.
- ATP => cAMP + PPi + H+ in the cytosol. Adenylate Cyclase, Nucleus (EC 4.6.1.1), encoded by fre:Franean1_6440 or same:SAMCFNEI73_pA0217 or fri:FraEuI1c_6737 or cstr:CBE89_12575 or lfs:HFV01_24045 or aba:Acid345_2395 or ter:Tery_3412 or emx:FKV68_21460 or arp:NIES39_E02730 or bof:FQV39_14950.
- GTP => cGMP + PPi + H+ in the cytosol. Guanylate Cyclase, Nucleus (EC 4.6.1.1, 4.6.1.2), encoded by fre:Franean1_6440 or same:SAMCFNEI73_pA0217 or fri:FraEuI1c_6737 or cstr:CBE89_12575 or lfs:HFV01_24045 or aba:Acid345_2395 or ter:Tery_3412 or emx:FKV68_21460 or arp:NIES39_E02730 or bof:FQV39_14950.
- ATP + APS => AppppA + Sulfate + H+ in the cytosol. APS:ATP adenylyltransferase (EC 2.7.7.53), encoded by cstr:CBE89_06435 or bcv:Bcav_1499.
- H2O + AppppA <=> ATP + AMP + H+ in the cytosol. P1,P4-Bis(5'-Adenosyl)-Tetraphosphate Adenylohydrolase (EC 3.6.1.17, 3.6.1.61), encoded by tth:TT_C1859 or rch:RUM_04020.
- ATP + ADP => Phosphate + H+ + AppppA in the cytosol. ADP:ATP adenylyltransferase (EC 2.7.7.53), encoded by cstr:CBE89_06435 or bcv:Bcav_1499.
- H2O + GTP => PPi + 2 H+ + GMP in the cytosol. GTP diphosphohydrolase (diphosphate-forming) (EC 3.6.1.19, 3.6.1.8), encoded by cstr:CBE89_09050 or cst:CLOST_0588 or cstr:CBE89_03420.
- ATP + IDP <=> ADP + ITP in the cytosol. ATP:IDP phosphotransferase (EC 2.7.4.6), encoded by cstr:CBE89_03990.
- H2O + ITP => PPi + 2 H+ + IMP in the cytosol. Inosine 5'-triphosphate pyrophosphohydrolase (EC 3.6.1.-, 3.6.1.19, 3.6.1.8), encoded by cstr:CBE89_09050 or cst:CLOST_0588 or cstr:CBE89_03420.
- =>. ATP:ADP phosphatransferase, encoded by cstr:CBE89_03990. Closed in the default model.
- ATP + GDP <=> ADP + GTP in the cytosol. Gdp Phosphotransferase (EC 2.7.4.6), encoded by cstr:CBE89_03990.
- dIDP + ATP <=> dITP + ADP in the cytosol. Atp:Didp Phosphotransferase (EC 2.7.4.6), encoded by cstr:CBE89_03990.
- dITP + H2O => dIMP + PPi + 2 H+ in the cytosol. 2'-Deoxyinosine-5'-triphosphate pyrophosphohydrolase (EC 3.6.1.-, 3.6.1.19), encoded by cstr:CBE89_09050 or cst:CLOST_0588 or cstr:CBE89_03420.
- Urate + NADH + O2 + H+ => 5-Hydroxyisourate + H2O + NAD in the cytosol. Urate,Nadh:Oxygen Oxidoreductase (5-Hydroxyisourate Forming) (EC 1.14.13.113), encoded by kgy:EHF36_08190.
- XppppX + H2O => H+ + XMP + XTP in the cytosol. P1,P4-Bis(5'-nucleosyl)-tetraphosphate nucleotidohydrolase (EC 3.6.1.17), encoded by tth:TT_C1859 or rch:RUM_04020.
- XTP + H2O => PPi + 2 H+ + XMP in the cytosol. XTP pyrophosphohydrolase (EC 3.6.1.-, 3.6.1.19, 3.6.1.66), encoded by cstr:CBE89_09050 or cst:CLOST_0588 or cstr:CBE89_03420.
- GppppG + H2O => GTP + H+ + GMP in the cytosol. Bis(5'-Nucleosyl)-Tetraphosphatase (Asymmetrical) (EC 3.6.1.17), encoded by tth:TT_C1859 or rch:RUM_04020.
- 5-Amino-4-imidazolecarboxyamide + PRPP => AICAR + PPi + H+ in the cytosol. 1-(5'-Phosphoribosyl)-5-Amino-4-Imidazolecarboxamide:Pyrophosphate Phosphoribosyltransferase (EC 2.4.2.7), encoded by cstr:CBE89_06515 or syf:Synpcc7942_2454.
- ATP + AMP + H+ <=> 2 ADP in the cytosol. Adenylokinase (EC 2.7.4.3), encoded by cstr:CBE89_11520.
- H2O + L-Glutamine + PRPP => PPi + L-Glutamate + H+ + 5-Phosphoribosylamine in the cytosol. Glutamine Ribosylpyrophosphate 5-Phosphate Amidotransferase (EC 2.4.2.14), encoded by cstr:CBE89_03095.
- 5-Phosphoribosylamine + ATP + Glycine => ADP + Phosphate + H+ + GAR in the cytosol. Phosphoribosylglycinamide Synthetase (EC 6.3.4.13), encoded by cstr:CBE89_03025.
- ADP + 2 H+ + Carbamoylphosphate => ATP + CO2 + NH3 in the cytosol. ATP:carbamate phosphotransferase (EC 2.7.2.2), encoded by csp:WM42_2631.